One subsystem of KBase model GCF_000164865.1, a genome-scale metabolic model of [Enterobacter] lignolyticus SCF1: 10 reactions and 2 genes.
The model file names no subsystems; reactions are grouped by the subsystem or pathway that their identifiers have in BiGG, VMH, KEGG or MetaCyc, so a group may be only a fragment of its pathway.

reaction | equation | compartment | EC | gene rule | PMID
LPS heptose kinase I (LPS core synthesis) | ATP + heptosyl-heptosyl-kdo2-lipidA -> ADP + 4 H+ + phospho-heptosyl-heptosyl-kdo2-lipidA | cytosol | - | - | -
heptosyltransferase III (LPS core synthesis) | ADP-L-glycero-D-manno-heptose + phospho-heptosyl-heptosyl-kdo2-lipidA <-> ADP + heptosyl-phospho-heptosyl-heptosyl-kdo2-lipidA | cytosol | - | ENTCL_RS00605 | -
LPS heptose kinase II (LPS core synthesis) | ATP + heptosyl-phospho-heptosyl-heptosyl-kdo2-lipidA -> ADP + H+ + phospho-heptosyl-phospho-heptosyl-heptosyl-kdo2-lipidA | cytosol | - | - | -
3-deoxy-D-manno-octulosonic acid transferase III (LPS core biosynthesis) | CMP-KDO + phospho-heptosyl-phospho-heptosyl-heptosyl-kdo2-lipidA -> CMP + H+ + kdo-phospho-heptosyl-phospho-heptosyl-heptosyl-kdo2-lipidA | cytosol | - | - | -
rhamnosyltransferase I (LPS core biosynthesis) | 4 H+ + dTDP-rhamnose + kdo-phospho-heptosyl-phospho-heptosyl-heptosyl-kdo2-lipidA -> dTDP + inner core oligosaccharide lipid A | cytosol | - | - | -
glucosyltransferase I (LPS core synthesis) | UDP-glucose + inner core oligosaccharide lipid A <-> UDP + 4 H+ + glucosyl-inner core oligosaccharide lipid A | cytosol | - | ENTCL_RS00600 | -
galactosyltransferase I (LPS core synthesis) | UDP-glucose + glucosyl-inner core oligosaccharide lipid A -> UDP + galactosyl-glucosyl-inner core oligosaccharide lipid A | cytosol | - | - | -
glucosyltransferase II (LPS core synthesis) | UDP-glucose + galactosyl-glucosyl-inner core oligosaccharide lipid A -> UDP + glucosyl-galactosyl-glucosyl-inner core oligosaccharide lipid A | cytosol | - | - | -
glucosyltransferase III (LPS core synthesis) | UDP-glucose + glucosyl-galactosyl-glucosyl-inner core oligosaccharide lipid A -> UDP + glucosyl-glucosyl-galactosyl-glucosyl-inner core oligosaccharide lipid A | cytosol | - | - | -
heptosyltransferase IV (LPS core synthesis) | ADP-L-glycero-D-manno-heptose + glucosyl-glucosyl-galactosyl-glucosyl-inner core oligosaccharide lipid A -> ADP + core oligosaccharide lipid A | cytosol | - | - | -

Subsystem: Lipopolysaccharide Biosynthesis / Recycling